Cardiolipin Biosynthesis CL(18:1(11Z)/16:0/22:5(7Z,10Z,13Z,16Z,19Z)/16:0) (SMP0093919, PW094940)

Organism: Rattus norvegicus
Category: Metabolite Pathway / Metabolic

Summary:
Cardiolipin (CL) is an important component of the inner mitochondrial membrane where it constitutes about 20% of the total lipid composition. It is essential for the optimal function of numerous enzymes that are involved in mitochondrial energy metabolism (Wikipedia). Cardiolipin biosynthesis occurs mainly in the mitochondria, but there also exists an alternative synthesis route for CDP-diacylglycerol that takes place in the endoplasmic reticulum. This second route may supplement this pathway. All membrane-localized enzymes are coloured dark green in the image. First, dihydroxyacetone phosphate (or glycerone phosphate) from glycolysis is used by the cytosolic enzyme glycerol-3-phosphate dehydrogenase [NAD(+)] to synthesize sn-glycerol 3-phosphate. Second, the mitochondrial outer membrane enzyme glycerol-3-phosphate acyltransferase esterifies an acyl-group to the sn-1 position of sn-glycerol 3-phosphate to form 1-acyl-sn-glycerol 3-phosphate (lysophosphatidic acid or LPA). Third, the enzyme 1-acyl-sn-glycerol-3-phosphate acyltransferase converts LPA into phosphatidic acid (PA or 1,2-diacyl-sn-glycerol 3-phosphate) by esterifying an acyl-group to the sn-2 position of the glycerol backbone. PA is then transferred to the inner mitochondrial membrane to continue cardiolipin synthesis. Fourth, magnesium-dependent phosphatidate cytidylyltransferase catalyzes the conversion of PA into CDP-diacylglycerol. Fifth, CDP-diacylglycerol--glycerol-3-phosphate 3-phosphatidyltransferase synthesizes phosphatidylglycerophosphate (PGP). Sixth, phosphatidylglycerophosphatase and protein-tyrosine phosphatase dephosphorylates PGP to form phosphatidylglycerol (PG). Last, cardiolipin synthase catalyzes the synthesis of cardiolipin by transferring a phosphatidyl group from a second CDP-diacylglycerol to PG. It requires a divalent metal cation cofactor.

Reactions and transport:
1. NADH + Dihydroxyacetone phosphate + Hydrogen Ion => NAD + Glycerol 3-phosphate; catalysed by Glycerol-3-phosphate dehydrogenase [NAD(+)], cytoplasmic (Gpd1l)
2. Glycerol 3-phosphate + cis-Vaccenoyl-CoA => Coenzyme A + LPA(18:1(11Z)/0:0); catalysed by Glycerol-3-phosphate acyltransferase 2, mitochondrial (Gpat2)
3. Palmityl-CoA + LPA(18:1(11Z)/0:0) => Coenzyme A + PA(18:1(11Z)/16:0); catalysed by 1-acylglycerol-3-phosphate O-acyltransferase 1
4. Transport: PA(18:1(11Z)/16:0) [Mitochondrial Outer Membrane] => PA(18:1(11Z)/16:0) [Mitochondrial Inner Membrane]
5. Cytidine triphosphate + PA(18:1(11Z)/16:0) => CDP-DG(18:1(11Z)/16:0) + Pyrophosphate; catalysed by Phosphatidate cytidylyltransferase (Cds2); EC 2.7.7.41
6. CDP-DG(18:1(11Z)/16:0) + Glycerol 3-phosphate => Cytidine monophosphate + PGP(18:1(11Z)/16:0); catalysed by CDP-diacylglycerol--glycerol-3-phosphate 3-phosphatidyltransferase (Pgs1); EC 2.7.8.5
7. Water + PGP(18:1(11Z)/16:0) => PG(18:1(11Z)/16:0) + Phosphate; catalysed by Phosphatidylglycerophosphatase and protein-tyrosine phosphatase 1 (Ptpmt1)
8. PG(18:1(11Z)/16:0) + CDP-DG(22:5(7Z,10Z,13Z,16Z,19Z)/16:0) => Cytidine monophosphate + CL(18:1(11Z)/16:0/22:5(7Z,10Z,13Z,16Z,19Z)/16:0); catalysed by Cardiolipin synthase (CMP-forming) (Crls1)

Linked pathways:
Glycolysis via Dihydroxyacetone phosphate

Proteins:
Phosphatidate cytidylyltransferase (Cds2, G3V8W2); Phosphatidylglycerophosphatase and protein-tyrosine phosphatase 1 (Ptpmt1, G3V7B6); CDP-diacylglycerol--glycerol-3-phosphate 3-phosphatidyltransferase (Pgs1, D4A5W8); Cardiolipin synthase (CMP-forming) (Crls1, Q5U2V5); Glycerol-3-phosphate dehydrogenase [NAD(+)] (Gpd1l, D3ZAP9); Glycerol-3-phosphate acyltransferase 2, mitochondrial (Gpat2, D3ZI76); 1-acylglycerol-3-phosphate O-acyltransferase 1

Metabolites:
CDP-DG(18:1(11Z)/16:0); CDP-DG(22:5(7Z,10Z,13Z,16Z,19Z)/16:0); CL(18:1(11Z)/16:0/22:5(7Z,10Z,13Z,16Z,19Z)/16:0); Coenzyme A; Cytidine monophosphate; Cytidine triphosphate; Dihydroxyacetone phosphate; Glycerol 3-phosphate; Hydrogen Ion; LPA(18:1(11Z)/0:0); NAD; NADH; PA(18:1(11Z)/16:0); PG(18:1(11Z)/16:0); PGP(18:1(11Z)/16:0); Palmityl-CoA; Phosphate; Pyrophosphate; Water; cis-Vaccenoyl-CoA

References:
PMID 15057822, PMID 22673903, PMID 15489334, PMID 15632090